One subsystem of Weissella_confusa_MAG_01_testmultiplegenomes (TheMEMOLab/SalmonMicrobialGenomeAtlas_SMGA), a genome-scale metabolic model of Weissella confusa: 4 reactions and 4 genes.
The model file names no subsystems; reactions are grouped by the subsystem or pathway that their identifiers have in BiGG, VMH, KEGG or MetaCyc, so a group may be only a fragment of its pathway.

1. glutathione gamma glutamylaminopeptidase, EC 2.3.2.2, 3.4.19.13
   L-Glutamate + Cys Gly -> H2O + Reduced glutathione  (cytosol)
   Genes: unknown gene

2. glutathione NADP plus oxidoreductase, EC 1.6.4.2, 1.8.1.7
   Nicotinamide adenine dinucleotide phosphate + 2 Reduced glutathione <-> H+ + Nicotinamide adenine dinucleotide phosphate - reduced + Oxidized glutathione  (cytosol)
   Genes: Weissella_confusa_MAG_01__testmultiplegenomes.RAST.CDS.1144

3. L cysteinylglycine dipeptidase, EC 3.4.11.1, 3.4.11.2, 3.4.11.23
   H2O + Cys Gly <-> L-Cysteine + Glycine  (cytosol)
   Genes: Weissella_confusa_MAG_01__testmultiplegenomes.RAST.CDS.1190 or Weissella_confusa_MAG_01__testmultiplegenomes.RAST.CDS.828

4. L glutamate L cysteine gamma ligase ADP forming, EC 6.3.2.2
   ATP + L-Glutamate + L-Cysteine -> H+ + ADP + Phosphate + Gamma-L-Glutamyl-L-cysteine  (cytosol)
   Genes: Weissella_confusa_MAG_01__testmultiplegenomes.RAST.CDS.691

Subsystem: Glutathione metabolism